Cardiolipin Biosynthesis CL(14:0/16:1(11Z)/16:1(9Z)/20:1(11Z)) (PW009083)

Organism: Saccharomyces cerevisiae S288C
Source: YMDB

Reactions of these enzymes among the pathway's metabolites
1. PA(14:0/16:1(11Z)) + Hydrogen Ion + Cytidine triphosphate => Pyrophosphate + CDP-DG(14:0/16:1(11Z)); enzyme: Phosphatidate cytidylyltransferase (CDS1), Phosphatidate cytidylyltransferase, mitochondrial (TAM41)
2. CDP-DG(14:0/16:1(11Z)) + Glycerol 3-phosphate => PGP(14:0/16:1(11Z)) + Hydrogen Ion + Cytidine monophosphate; enzyme: CDP-diacylglycerol--glycerol-3-phosphate 3-phosphatidyltransferase (PGS1)
3. PGP(14:0/16:1(11Z)) + Water => Phosphate + PG(14:0/16:1(11Z)); enzyme: Phosphatidylglycerophosphatase GEP4, mitochondrial (GEP4)
4. PG(14:0/16:1(11Z)) + CDP-DG(16:1(9Z)/20:1(11Z)) => Cytidine monophosphate + Hydrogen Ion + CL(14:0/16:1(11Z)/16:1(9Z)/20:1(11Z)); enzyme: Cardiolipin synthase (CRD1)
5. CL(14:0/16:1(11Z)/16:1(9Z)/20:1(11Z)) => 1-MLCL(0:0/16:0/16:0/16:0); enzyme: Cld1p (N1P9W4)
6. 2-MLCL(16:0/16:0/16:0/0:0) => CL(14:0/16:1(11Z)/16:1(9Z)/20:1(11Z)); enzyme: Taz1p (N1NWI7)

Proteins
Probable 1-acyl-sn-glycerol-3-phosphate acyltransferase (SLC1, YDL052C, P33333); Glycerol-3-phosphate O-acyltransferase 1 (GPT1, YBL011W, P32784); Glycerol-3-phosphate O-acyltransferase 2 (GPT2, YKR067W, P36148); Lysophospholipid acyltransferase (ALE1, YOR175C, Q08548); CDP-diacylglycerol--glycerol-3-phosphate 3-phosphatidyltransferase (PGS1, YCL004W, P25578); Phosphatidate cytidylyltransferase (CDS1, YBR029C, P38221); Cardiolipin synthase (CRD1, YDL142C, Q07560); Lipase 5 (TGL5, YOR081C, Q12043); Lipase 4 (TGL4, YKR089C, P36165); Phosphatidylglycerophosphatase GEP4, mitochondrial (GEP4, YHR100C, P38812); Taz1p (N1NWI7); Cld1p (N1P9W4); Mitochondrial distribution and morphology protein 35 (MDM35, YKL053C-A, O60200); Mitochondrial distribution and morphology protein 10 (MDM10, YAL010C, P18409); Maintenance of mitochondrial morphology protein 1 (MMM1, YLL006W, P41800); Mitochondrial distribution and morphology protein 34 (MDM34, YGL219C, P53083); Phosphatidate cytidylyltransferase, mitochondrial (TAM41, YGR046W, P53230); Protein UPS1, mitochondrial (UPS1, YLR193C, Q05776); Lysophosphatidic acid:oleoyl-CoA acyltransferase 1 (LOA1, YPR139C, Q06508); Mitochondrial distribution and morphology protein 12 (MDM12, YOL009C, Q92328)

Metabolites
Coenzyme A; Glycerol 3-phosphate; Pyrophosphate; LPA(16:0/0:0); Cytidine triphosphate; Palmityl-CoA; Dihydroxyacetone phosphate; Cytidine monophosphate; NADPH; NADP; hexadec-2-enoyl-CoA; palmitoyl-CoA; hydron; water; phosphate; PA(16:0/16:1(9Z)); CL(14:0/16:1(11Z)/16:1(9Z)/20:1(11Z)); 1-MLCL(0:0/16:0/16:0/16:0); 2-MLCL(16:0/16:0/16:0/0:0); CDP-DG(14:0/16:1(11Z)); CDP-DG(16:1(9Z)/20:1(11Z)); PA(14:0/16:1(11Z)); PGP(14:0/16:1(11Z)); PG(14:0/16:1(11Z)); Glycerone phosphate